# Toluene degradation - Burkholderia multivorans ATCC 17616 (JGI)
KEGG pathway bmu00623
Organism: Burkholderia multivorans ATCC 17616 (JGI) (Prokaryotes > Bacteria > Betaproteobacteria > Burkholderia)
Genes are placed on KEGG's reference pathway by orthology. The organism may not use every step.
Class: Metabolism > Xenobiotics biodegradation and metabolism

Reactions:
- Benzaldehyde => Benzoate. Benzaldehyde + NAD+ + H2O <=> Benzoate + NADH + H+ (R01419, EC 1.2.1.28). Catalysed by benzaldehyde dehydrogenase (NAD): Bmul_0715.
- 3-Hydroxybenzaldehyde => 3-Hydroxybenzoate. 3-Hydroxybenzaldehyde + NAD+ + H2O <=> 3-Hydroxybenzoate + NADH + H+ (R07667, EC 1.2.1.28). Catalysed by benzaldehyde dehydrogenase (NAD): Bmul_0715.
- 4-Hydroxybenzaldehyde => 4-Hydroxybenzoate. 4-Hydroxybenzaldehyde + NAD+ + H2O <=> 4-Hydroxybenzoate + NADH + H+ (R01293, EC 1.2.1.28). Catalysed by benzaldehyde dehydrogenase (NAD): Bmul_0715.
- 4-Methylcatechol => 3-Methyl-cis,cis-hexadienedioate. 4-Methylcatechol + Oxygen <=> 3-Methyl-cis,cis-hexadienedioate (R05299, EC 1.13.11.1). Catalysed by catechol 1,2-dioxygenase: Bmul_3237, Bmul_4961.
- 3-Methyl-cis,cis-hexadienedioate => 4-Methylmuconolactone. 4-Methylmuconolactone <=> 3-Methyl-cis,cis-hexadienedioate (R05300, EC 5.5.1.1). Catalysed by muconate cycloisomerase: Bmul_3235, Bmul_4960.
- 3-Methyl-cis,cis-hexadienedioate <=> 3-Methylmuconolactone (R09229, EC 5.5.1.1). Catalysed by muconate cycloisomerase: Bmul_3235, Bmul_4960.
- 3-Chloro-2-methyldienelactone => 3-Chloro-2-methylmaleylacetate. 3-Chloro-2-methyldienelactone + H2O <=> 3-Chloro-2-methylmaleylacetate (R09220, EC 3.1.1.45). Catalysed by carboxymethylenebutenolidase: Bmul_4825, Bmul_0184, Bmul_5328.
- 2-Chloro-5-methyl-cis-dienelactone => 2-Chloro-5-methylmaleylacetate. 2-Chloro-5-methyl-cis-dienelactone + H2O <=> 2-Chloro-5-methylmaleylacetate (R09222, EC 3.1.1.45). Catalysed by carboxymethylenebutenolidase: Bmul_4825, Bmul_0184, Bmul_5328.
- 2-Chloro-5-methylmaleylacetate => 5-Methylmaleylacetate. 2-Chloro-5-methylmaleylacetate + NADH + H+ <=> 5-Methylmaleylacetate + NAD+ + Hydrochloric acid (R09223, EC 1.3.1.32). Catalysed by maleylacetate reductase: Bmul_6071, Bmul_6061.
- 5-Methylmaleylacetate => 2-Methyl-3-oxoadipate. 5-Methylmaleylacetate + NADH + H+ <=> 2-Methyl-3-oxoadipate + NAD+ (R09224, EC 1.3.1.32). Catalysed by maleylacetate reductase: Bmul_6071, Bmul_6061.
